One subsystem of SRR9222150.asm1 (Gibbons-Lab/2021_microbiome_course_data), a genome-scale metabolic model of an organism or community that the file does not name: 3 reactions and 5 genes.
The model file names no subsystems; reactions are grouped by the subsystem or pathway that their identifiers have in BiGG, VMH, KEGG or MetaCyc, so a group may be only a fragment of its pathway.

- Hydrogen [extracellular space] + 2 H+ [cytosol] + Menaquinone 6 [cytosol] => 2 H+ [extracellular space] + Menaquinol 6 [cytosol]. HYDA1, encoded by k141_137_95 and k141_137_97 and k141_137_98.
- D-Lactate + Menaquinone 6 => Menaquinol 6 + Pyruvate in the cytosol. LDH D1, encoded by k141_35_136.
- 3 H+ [cytosol] + Menaquinone 6 [cytosol] + Nicotinamide adenine dinucleotide phosphate - reduced [cytosol] => 2 H+ [extracellular space] + Menaquinol 6 [cytosol] + Nicotinamide adenine dinucleotide phosphate [cytosol]. NDH 1, encoded by k141_131_83.

Genes: k141_137_95, k141_137_97, k141_137_98, k141_35_136, k141_131_83

Subsystem: Respiratory chain